Organism: Fusobacterium nucleatum subsp. vincentii 3_1_27
Category: Metabolite Pathway / Metabolic
Propagated by homology from SMP0000914

Summary:
The synthesis of amino sugars and nucleotide sugars starts with the phosphorylation of N-Acetylmuramic acid (MurNac) through its transport from the periplasmic space to the cytoplasm. Once in the cytoplasm, MurNac and water undergo a reversible reaction catalyzed by N-acetylmuramic acid 6-phosphate etherase, producing a D-lactic acid and N-Acetyl-D-Glucosamine 6-phosphate. This latter compound can also be introduced into the cytoplasm through a phosphorylating PTS permase in the inner membrane that allows for the transport of N-Acetyl-D-glucosamine from the periplasmic space. N-Acetyl-D-Glucosamine 6-phosphate can also be obtained from chitin dependent reactions. Chitin is hydrated through a bifunctional chitinase to produce chitobiose. This in turn gets hydrated by a beta-hexosaminidase to produce N-acetyl-D-glucosamine. The latter undergoes an atp dependent phosphorylation leading to the production of N-Acetyl-D-Glucosamine 6-phosphate. N-Acetyl-D-Glucosamine 6-phosphate is then be deacetylated in order to produce Glucosamine 6-phosphate through a N-acetylglucosamine-6-phosphate deacetylase. This compound can either be isomerized or deaminated into Beta-D-fructofuranose 6-phosphate through a glucosamine-fructose-6-phosphate aminotransferase and a glucosamine-6-phosphate deaminase respectively. Glucosamine 6-phosphate undergoes a reversible reaction to glucosamine 1 phosphate through a phosphoglucosamine mutase. This compound is then acetylated through a bifunctional protein glmU to produce a N-Acetyl glucosamine 1-phosphate. N-Acetyl glucosamine 1-phosphate enters the nucleotide sugar synthesis by reacting with UTP and hydrogen ion through a bifunctional protein glmU releasing pyrophosphate and a Uridine diphosphate-N-acetylglucosamine.This compound can either be isomerized into a UDP-N-acetyl-D-mannosamine or undergo a reaction with phosphoenolpyruvic acid through UDP-N-acetylglucosamine 1-carboxyvinyltransferase releasing a phosphate and a UDP-N-Acetyl-alpha-D-glucosamine-enolpyruvate. UDP-N-acetyl-D-mannosamine undergoes a NAD dependent dehydrogenation through a UDP-N-acetyl-D-mannosamine dehydrogenase, releasing NADH, a hydrogen ion and a UDP-N-Acetyl-alpha-D-mannosaminuronate, This compound is then used in the production of enterobacterial common antigens. UDP-N-Acetyl-alpha-D-glucosamine-enolpyruvate is reduced through a NADPH dependent UDP-N-acetylenolpyruvoylglucosamine reductase, releasing a NADP and a UDP-N-acetyl-alpha-D-muramate. This compound is involved in the D-glutamine and D-glutamate metabolism.

Pathway: Amino Sugar and Nucleotide Sugar Metabolism III (SMP0429046)